Pathway: Galactose metabolism - Alicycliphilus denitrificans K601
KEGG pathway adk00052
Organism: Alicycliphilus denitrificans K601 (Prokaryotes > Bacteria > Betaproteobacteria > Alicycliphilus)
Genes are placed on KEGG's reference pathway by orthology. The organism may not use every step.
Only part of this genome's gene assignments is listed here.
Class: Metabolism > Carbohydrate metabolism

Reactions:
- UDP-alpha-D-galactose <=> UDP-glucose. UDP-glucose <=> UDP-alpha-D-galactose (R00291, EC 5.1.3.2). Catalysed by UDP-glucose 4-epimerase: Alide2_0845.
- D-Galactonate => 2-Dehydro-3-deoxy-D-galactonate. D-Galactonate <=> 2-Dehydro-3-deoxy-D-galactonate + H2O (R03033, EC 4.2.1.6). Catalysed by galactonate dehydratase: Alide2_0095.
- D-Tagatose 6-phosphate <=> D-Tagatose 1,6-bisphosphate. D-Tagatose 6-phosphate + ATP <=> D-Tagatose 1,6-bisphosphate + ADP (R03236, EC 2.7.1.11). Catalysed by ATP-dependent phosphofructokinase / diphosphate-dependent phosphofructokinase: Alide2_1280.
- alpha-D-Glucose <=> alpha-D-Glucose 6-phosphate. ATP + alpha-D-Glucose <=> ADP + alpha-D-Glucose 6-phosphate (R01786, EC 2.7.1.2). Catalysed by glucokinase: Alide2_0563.
- D-Glucose 1-phosphate <=> UDP-glucose. UTP + D-Glucose 1-phosphate <=> Diphosphate + UDP-glucose (R00289, EC 2.7.7.9). Catalysed by UTP--glucose-1-phosphate uridylyltransferase: Alide2_1638.
